One subsystem of Lactobacillus kunkeei strain LAnu (Tjmoutinho/Lactobacillus), a genome-scale metabolic model of Apilactobacillus kunkeei: 7 reactions and 4 genes.
The model file names no subsystems; reactions are grouped by the subsystem or pathway that their identifiers have in BiGG, VMH, KEGG or MetaCyc, so a group may be only a fragment of its pathway.

1. N6-Acetyl-LL-2,6-diaminoheptanedioate amidohydrolase, EC 3.5.1.47
   H2O + N-acetyl-LL-2,6-diaminopimelate ⇌ Acetate + LL-2,6-Diaminopimelate  (cytosol)
   Genes: 148814_._15_._peg_._1111

2. LL-2,6-Diaminoheptanedioate 2-epimerase, EC 5.1.1.7
   LL-2,6-Diaminopimelate ⇌ meso-2,6-Diaminopimelate  (cytosol)
   Genes: 148814_._15_._peg_._1115

3. meso-2,6-diaminoheptanedioate carboxy-lyase (L-lysine-forming), EC 4.1.1.20
   H+ + meso-2,6-Diaminopimelate ⇌ CO2 + L-Lysine  (cytosol)
   Genes: 148814_._15_._peg_._1113

4. UDP-N-acetylmuramoyl-L-alanyl-D-glutamate:(L)-meso-2,6-diaminoheptanedioate gamma-ligase (ADP-forming), EC 6.3.2.13
   ATP + meso-2,6-Diaminopimelate + UDP-N-acetylmuramoyl-L-alanyl-D-glutamate → ADP + Phosphate + H+ + UDP-N-acetylmuramoyl-L-alanyl-D-gamma-glutamyl-meso-2-6-diaminopimelate  (cytosol)

5. UDP-N-acetylmuramoyl-L-alanyl-D-glutamyl-meso-2,6-diaminoheptanedioate:D-alanyl-D-alanine ligase(ADP-forming), EC 6.3.2.10, 6.3.2.15
   ATP + Ala-Ala + UDP-N-acetylmuramoyl-L-alanyl-D-gamma-glutamyl-meso-2-6-diaminopimelate → ADP + Phosphate + H+ + UDP-N-acetylmuramoyl-L-alanyl-D-glutamyl-6-carboxy-L-lysyl-D-alanyl- D-alanine  (cytosol)

6. rxn03012, EC 3.5.99.-
   L-2-Amino-6-oxopimelate → H2O + H+ + tetrahydrodipicolinate  (cytosol)

7. Acetyl-CoA:L-2,3,4,5-tetrahydrodipicolinate N2-acetyltransferase, EC 2.3.1.89
   H2O + Acetyl-CoA + tetrahydrodipicolinate ⇌ CoA + L-2-Acetamido-6-oxopimelate  (cytosol)
   Genes: 148814_._15_._peg_._1112

Subsystem: Lysine biosynthesis